One subsystem of AGORA2 Escherichia coli KTE100, a genome-scale metabolic model of Escherichia coli KTE100, version 2.01: 35 reactions and 44 genes.

1. 2-Aryl-2-methylmalonate carboxy-lyase
   2-Aryl-2-methylmalonate + H+ <-> 2-Arylpropionate + CO2  (cytosol)
   Genes: WP_001283490.1 or A1WK_RS08340

2. alcophosphamide:NAD+ oxidoreductase
   Aldophosphamide + H+ + NADH <-> Alcophosphamide + NAD+  (cytosol)
   Genes: WP_000645212.1 or A1WK_RS19045 or A1WK_RS14570 or A1WK_RS21530 or WP_001058802.1 or A1WK_RS13250 or A1WK_RS01780 or A1WK_RS22540

3. 2-carboxybenzaldehyde dehydrogenase
   H2O + NAD+ + o-Formylbenzoic acid <-> 2 H+ + NADH + Phthalate  (cytosol)
   Genes: A1WK_RS02700 or WP_000799956.1

4. Cyclohexylamine:oxygen oxidoreductase (deaminating)
   Cyclohexylamine + H2O + O2 -> Cyclohexanone + Hydrogen peroxide + Ammonium  (cytosol)
   Genes: WP_001094487.1 or A1WK_RS07350

5. (1-Hydroxycyclohexan-1-yl)acetyl-CoA cyclohexanone-lyase
   (1-Hydroxycyclohexan-1-yl)acetyl-CoA <-> Acetyl-CoA + Cyclohexanone + H+  (cytosol)
   Genes: WP_001013499.1 or WP_001013515.1 or A1WK_RS18920 or A1WK_RS19160

6. cis-3-Chloro-2-propene-1-ol:NAD+ oxidoreductase
   cis-3-Chloro-2-propene-1-ol + NAD+ <-> cis-3-Chloroallyl aldehyde + H+ + NADH  (cytosol)
   Genes: A1WK_RS22540 or A1WK_RS01780 or WP_001058802.1 or A1WK_RS13250 or A1WK_RS21530 or A1WK_RS14570 or A1WK_RS19045 or WP_000645212.1

7. Cephalosporin-C acetylhdrolase
   Cephalosporin C + H2O <-> Acetate + Deacetylcephalosporin C + H+  (cytosol)
   Genes: WP_001336442.1 or WP_001549674.1

8. Malonyl-CoA:3,4-dichloroaniline N-malonyltransferase
   3,4-Dichloroaniline + Malonyl-CoA <-> N-(3,4-Dichlorophenyl)-malonamate + CoA  (cytosol)
   Genes: A1WK_RS13320 or WP_000187921.1

9. Dichloromethane chloride-lyase (chloride-hydrolysing)
   Dichloromethane + H2O <-> 2 Hydrochloric Acid + formaldehyde  (cytosol)
   Genes: WP_000281680.1 or A1WK_RS04690 or A1WK_RS00675

10. formaldehyde:NAD+ oxidoreductase (mycothiol-formylating)
   formaldehyde + Mycothiol + NAD+ <-> H+ + NADH + S-Formylmycothiol  (cytosol)
   Genes: WP_000799956.1 or A1WK_RS02700

11. 5,6-dihydro-5-fluorouracil amidohydrolase
   5,6-Dihydro-5-fluorouracil + H2O <-> alpha-Fluoro-beta-ureidopropionic acid + H+  (cytosol)
   Genes: A1WK_RS22370

12. 5-deoxy-5-fluorocytidine aminohydrolase
   5-Deoxy-5-fluorocytidine + H2O + H+ <-> 5-Deoxy-5-fluorouridine + Ammonium  (cytosol)
   Genes: A1WK_RS18110

13. N-Formimino-L-aspartate iminohydrolase
   H2O + N-Formimino-L-aspartate <-> N-Formyl-L-aspartate + Ammonium  (cytosol)
   Genes: A1WK_RS18175

14. ATP:5-fluorodeoxyuridine 5-phosphotransferase
   5-Fluorodeoxyuridine + ATP <-> 5-Fluorodeoxyuridine monophosphate + ADP  (cytosol)
   Genes: WP_001173673.1

15. ATP:5-fluorouridine 5-phosphotransferase
   5-Fluorouridine + ATP <-> 5-Fluorouridine monophosphate + ADP  (cytosol)
   Genes: A1WK_RS05970 or WP_000808374.1

16. 5-fluorouridine monophosphate:diphosphate phospho-alpha-D-ribosyl-transferase
   5-Fluorouracil + H+ + 5-Phospho-alpha-D-ribose 1-diphosphate <-> 5-Fluorouridine monophosphate + Diphosphate  (cytosol)
   Genes: WP_000334221.1 or A1WK_RS08580

17. ATP:guanidinoethyyl-methyl-phosphate phosphotransferase
   ATP + Guanidinoethyl methyl phosphate <-> ADP + H+ + N-Phosphoguanidinoethyl methyl phosphate  (cytosol)
   Genes: A1WK_RS07720 or WP_000529576.1 or A1WK_RS14875

18. 4-Hydroxybenzoylformate carboxy-lyase
   4-Hydroxybenzoylformate + H+ <-> 4-Hydroxybenzaldehyde (iJN746) + CO2  (cytosol)
   Genes: A1WK_RS11590

19. Trichloroethanol:NAD+ Oxidoreductase, EC 1.1.1.1
   Chloral Hydrate + H+ + NADH -> Trichloroethanol + H2O + NAD+  (cytosol)
   Genes: WP_000645212.1 or A1WK_RS19045 or A1WK_RS14570 or A1WK_RS21530 or WP_001058802.1 or A1WK_RS01780 or A1WK_RS13250 or A1WK_RS22540
   KEGG R07105

20. 4-Hydroxymethylsalicylaldehyde: NAD+ Oxidoreductase
   2-Hydroxy-4-hydroxymethyl-benzaldehyde + H2O + NAD+ <-> 4-Hydroxymethylsalicylate + 2 H+ + NADH  (cytosol)
   Genes: WP_000799956.1 or A1WK_RS02700

21. 1-Hydroxy-2-naphthaldehyde: NAD+ Oxidoreductase
   1-Hydroxy-2-naphthaldehyde + H2O + NAD+ <-> 1-Hydroxy-2-naphthoate + 2 H+ + NADH  (cytosol)
   Genes: WP_000799956.1 or A1WK_RS02700

22. 2-hydroxy-6-oxocyclohexane-1-carbonyl-CoA hydrolase (decyclizing)
   6-Oxo-2-hydroxycyclohexane-1-carboxyl-CoA + H2O <-> 3-Hydroxypimelyl-CoA + H+  (cytosol)
   Genes: A1WK_RS09340 or WP_000419043.1 or A1WK_RS18905

23. 4-hydroxy-5-phenyltetrahydro-1,3-oxazin-2-one:NAD+ oxidoreductase
   4-Hydroxy-5-phenyltetrahydro-1,3-oxazin-2-one + NAD+ <-> 5-Phenyl-1,3-oxazinane-2,4-dione + H+ + NADH  (cytosol)
   Genes: WP_000645212.1 or A1WK_RS19045 or A1WK_RS14570 or A1WK_RS21530 or WP_001058802.1 or A1WK_RS13250 or A1WK_RS01780 or A1WK_RS22540

24. 3-Isopropylbut-3-enoyl-CoA thioesterase
   3-Isopropylbut-3-enoyl-CoA + H2O <-> 3-Isopropylbut-3-enoic acid + CoA + 2 H+  (cytosol)
   Genes: A1WK_RS18905 or WP_000419043.1 or A1WK_RS09340

25. 2-Ketocyclohexane-1-carboxyl-CoA Hydrolase
   2-Oxocyclohexane-1-carbonyl-CoA + H2O <-> 2 H+ + Pimeloyl-CoA  (cytosol)
   Genes: A1WK_RS09340 or A1WK_RS18905 or WP_000419043.1

26. ATP:5-methyldeoxycytidine-5-phosphate phosphotransferase
   ATP + Deoxy-5-methylcytidylate <-> 5-Methyldeoxycytidine diphosphate + ADP  (cytosol)
   Genes: WP_000224573.1

27. 3-Methylsalicylaldehyde: NAD+ Oxidoreductase
   H2O + 2-Hydroxy-3-methylbenzaldehyde + NAD+ <-> 3-Methylsalicylate + 2 H+ + NADH  (cytosol)
   Genes: WP_000799956.1 or A1WK_RS02700

28. 1-Naphthaldehyde: NAD+ Oxidoreductase
   1-Naphthaldehyde + H2O + NAD+ <-> alpha-Naphthoic acid + 2 H+ + NADH  (cytosol)
   Genes: A1WK_RS02700 or WP_000799956.1

29. 2-Naphthaldehyde: NAD+ Oxidoreductase
   2-Naphthaldehyde + H2O + NAD+ <-> beta-Naphthoic acid + 2 H+ + NADH  (cytosol)
   Genes: A1WK_RS02700 or WP_000799956.1

30. Penicillin hydrolase
   H2O + Penicillin <-> H+ + Penicilloic acid  (cytosol)
   Genes: A1WK_RS22370

31. Penicillin G Hydrolase
   H2O + Penicillin G -> Benzylpenicilloic acid + H+  (cytosol)
   Genes: A1WK_RS22370

32. 2-phenyl-1,3-propanediol monocarbamate:NAD+ oxidoreductase
   2-Phenyl-1,3-propanediol monocarbamate + NAD+ <-> 3-Carbamoyl-2-phenylpropionaldehyde + H+ + NADH  (cytosol)
   Genes: A1WK_RS22540 or WP_001058802.1 or A1WK_RS01780 or A1WK_RS13250 or A1WK_RS21530 or A1WK_RS14570 or A1WK_RS19045 or WP_000645212.1

33. trans-3-Chloro-2-propene-1-ol:NAD+ oxidoreductase
   NAD+ + trans-3-Chloro-2-propene-1-ol <-> H+ + NADH + trans-3-Chloroallyl aldehyde  (cytosol)
   Genes: WP_000645212.1 or A1WK_RS19045 or A1WK_RS14570 or A1WK_RS21530 or A1WK_RS13250 or WP_001058802.1 or A1WK_RS01780 or A1WK_RS22540

34. 6-thioinosine 5-monophosphate:NAD+ oxidoreductase
   6-Thioinosine 5-monophosphate + H2O + NAD+ <-> 6-Thioxanthine 5-monophosphate + H+ + NADH  (cytosol)
   Genes: WP_001299507.1

35. ATP:viomycin O-phosphotransferase
   ATP + Viomycin <-> ADP + H+ + O-Phosphoviomycin  (cytosol)
   Genes: WP_000002907.1 or A1WK_RS23115

Genes: WP_001283490.1, A1WK_RS08340, WP_000645212.1, A1WK_RS19045, A1WK_RS14570, A1WK_RS21530, WP_001058802.1, A1WK_RS13250, A1WK_RS01780, A1WK_RS22540, A1WK_RS02700, WP_000799956.1, WP_001094487.1, A1WK_RS07350, WP_001336442.1, WP_001549674.1, A1WK_RS13320, WP_000187921.1, WP_000281680.1, A1WK_RS04690, A1WK_RS00675, A1WK_RS22370, A1WK_RS18110, A1WK_RS18175, WP_001173673.1, A1WK_RS05970, WP_000808374.1, WP_000334221.1, A1WK_RS08580, A1WK_RS07720, WP_000529576.1, A1WK_RS14875, A1WK_RS11590, WP_001013499.1, WP_001013515.1, A1WK_RS18920, A1WK_RS19160, A1WK_RS09340, WP_000419043.1, A1WK_RS18905, WP_000224573.1, WP_001299507.1, WP_000002907.1, A1WK_RS23115

Subsystem: Xenobiotics metabolism